Benzoate degradation in an organism or community that the file does not name
Subsystem of bin27.mdl (vicru93/Community-scale-metabolic-modelling-in-AD), a genome-scale metabolic model of an organism or community that the file does not name. It holds 4 reactions and 12 genes.
The model file names no subsystems; reactions are grouped by the subsystem or pathway that their identifiers have in BiGG, VMH, KEGG or MetaCyc, so a group may be only a fragment of its pathway.

reaction | equation | compartment | EC | gene rule | PMID
(S)-3-Hydroxybutanoyl-CoA:NADP+ oxidoreductase | NADPH + H+ + Acetoacetyl-CoA → NADP + (S)-3-Hydroxybutyryl-CoA | cytosol | 1.1.1.157 | bin27.fa_assembly.RAST.CDS.760 and bin27.fa_assembly.RAST.CDS.2518_mRNA and bin27.fa_assembly.RAST.CDS.235 and bin27.fa_assembly.RAST.CDS.1623_mRNA and bin27.fa_assembly.RAST.CDS.2518 and bin27.fa_assembly.RAST.CDS.1623 | -
2-hydroxymuconate-semialdehyde formylhydrolase | Formate + H+ + Oxopent-4-enoate ⇌ H2O + 2-Hydroxymuconic semialdehyde | cytosol | 3.7.1.9 | bin27.fa_assembly.RAST.CDS.2651 and bin27.fa_assembly.RAST.CDS.2651_mRNA | -
4-Carboxymethylbut-3-en-4-olide enol-lactonohydrolase | H2O + 3-oxoadipate-enol-lactone → H+ + 3-Oxoadipate | cytosol | 3.1.1.24 | bin27.fa_assembly.RAST.CDS.1163 and bin27.fa_assembly.RAST.CDS.1163_mRNA | -
Succinyl-CoA:3-oxoadipate CoA-transferase | 5 H+ + Succinyl-CoA + 3-Oxoadipate ⇌ Succinate + 3-Oxoadipyl-CoA | cytosol | 2.8.3.6 | bin27.fa_assembly.RAST.CDS.1258_mRNA and bin27.fa_assembly.RAST.CDS.1258 | -

Genes: bin27.fa_assembly.RAST.CDS.760, bin27.fa_assembly.RAST.CDS.2518_mRNA, bin27.fa_assembly.RAST.CDS.235, bin27.fa_assembly.RAST.CDS.1623_mRNA, bin27.fa_assembly.RAST.CDS.2518, bin27.fa_assembly.RAST.CDS.1623, bin27.fa_assembly.RAST.CDS.1258_mRNA, bin27.fa_assembly.RAST.CDS.1258, bin27.fa_assembly.RAST.CDS.2651, bin27.fa_assembly.RAST.CDS.2651_mRNA, bin27.fa_assembly.RAST.CDS.1163, bin27.fa_assembly.RAST.CDS.1163_mRNA